AGORA2 Escherichia coli FVEC1412: Methionine and cysteine metabolism
Organism: Escherichia coli FVEC1412
30 reactions and 39 genes.

- L-homoserine + Succinyl-CoA → CoA + O-Succinyl-L-homoserine in the cytosol. homoserine O-succinyltransferase (EC 2.3.1.46), encoded by 656380.3.2.peg.
- L-cysteine + O-Succinyl-L-homoserine ⇌ L-cystathionine + H+ + Succinate in the cytosol. O-succinylhomoserine lyase reversible (EC 4.2.99.9), encoded by WP_001309892.1 or ECGG_RS00540.
- L-cystathionine + H2O → L-homocysteine + Ammonium + Pyruvate in the cytosol. cystathionine b-lyase (EC 4.4.1.8), encoded by 656380.3.3055_12.peg.
- S-Adenosyl-L-homocysteine + H2O ⇌ Adenosine + L-homocysteine in the cytosol. Adenosylhomocysteinase (EC 3.3.1.1), encoded by WP_001007148.1.
- L-homocysteine + L-serine → L-cystathionine + H2O in the cytosol. Cystathionine Beta-Synthase (EC 4.2.1.22), encoded by 656380.3.2494_5.peg or 656380.3.2500_7.peg.
- 5-Methyltetrahydrofolate + L-homocysteine → H+ + L-methionine + 5,6,7,8-Tetrahydrofolate in the cytosol. Methionine Synthase (EC 2.1.1.13), encoded by 656380.3.9.peg.
- ATP + H2O + L-methionine → S-Adenosyl-L-methionine + phosphate + Diphosphate in the cytosol. Methionine Adenosyltransferase (EC 2.5.1.6), encoded by ECGG_RS06030.
- 5 Methyltetrahydropteroyltri L glutamate + S-Adenosyl-L-homocysteine + H+ ⇌ S-Adenosyl-L-methionine + Tetrahydropteroyltri L glutamate in the cytosol. Methyltransferase (EC 2.1.1.-), encoded by ECGG_RS01055 or WP_000153949.1.
- S-Adenosyl-L-methionine + (S)-Coclaurine ⇌ S-Adenosyl-L-homocysteine + H+ + (S)-N-Methylcoclaurine in the cytosol. S-adenosyl-L-methionine:(S)-coclaurine-N-methyltransferase, encoded by ECGG_RS12905 or WP_001286583.1.
- S-Adenosyl-L-homocysteine + H2O ⇌ Adenine + S-Ribosyl-L-homocysteine in the cytosol. S-adenosylhomocysteine nucleosidase reversible (EC 3.2.2.9), encoded by ECGG_RS20965 and ECGG_RS20965.
- S-Ribosyl-L-homocysteine → 4,5-dihydroxy-2,3-pentanedione + L-homocysteine in the cytosol. S-ribosylhomocysteine cleavage enzyme (EC 4.4.1.21), encoded by WP_001130211.1 or ECGG_RS07350.
- 5 Methyltetrahydropteroyltri L glutamate + L-homocysteine → L-methionine + Tetrahydropteroyltri L glutamate in the cytosol. 5 methyltetrahydropteroyltriglutamate homocysteine S methyltransferase (EC 2.1.1.14), encoded by 656380.3.4962_18.peg.
- H2O + L-methionine → 2-Oxobutanoate + Methanethiol + Ammonium in the cytosol. methionine g lyase (EC 4.4.1.11), encoded by ECGG_RS10910.
- H2O + O-Succinyl-L-homoserine ⇌ 2-Oxobutanoate + H+ + Ammonium + Succinate in the cytosol. O-succinylhomoserine lyase (elimination), reversible (EC 4.2.99.9), encoded by WP_001309892.1 or ECGG_RS00540.
- L-methionine ⇌ 2-Aminobut-2-enoate + Methanethiol in the cytosol. L-methionine methanethiol-lyase, encoded by ECGG_RS10910.
- L-Methionine Sulfoxide + Reduced thioredoxin ⇌ H2O + L-methionine + Oxidized thioredoxin in the cytosol. L-methionine-S-oxide reductase, reversible (EC 1.8.4.13, 1.8.4.14), encoded by ECGG_RS22815.
- O-Acetyl-L-serine + Reduced thioredoxin + thiosulfate(2-) ⇌ Acetate + L-cysteine + H+ + Sulfite + Oxidized thioredoxin in the cytosol. cysteine synthase (Thiosulfate) (EC 2.5.1.47), encoded by ECGG_RS08630.
- L-cysteine + H2O → Hydrogen sulfide + Ammonium + Pyruvate in the cytosol. Cysteine Desulfhydrase (EC 4.4.1.1), encoded by ECGG_RS05175.
- O-Acetyl-L-serine + Hydrogen sulfide → Acetate + L-cysteine + H+ in the cytosol. cysteine synthase (EC 2.5.1.47), encoded by 656380.3.2494_5.peg or 656380.3.2500_7.peg.
- 2-Oxoglutarate + L-cysteine ⇌ L-glutamate + 3-mercaptopyruvate in the cytosol. Cysteine Transaminase (EC 2.6.1.1, 2.6.1.3), encoded by WP_000612044.1.
- 2-keto-4-methylthiobutyrate + L-glutamate → 2-Oxoglutarate + L-methionine in the cytosol. 2-keto-4-methylthiobutyrate transamination (EC 2.6.1.5, 2.6.1.57), encoded by ECGG_RS18395.
- 3-mercaptopyruvate + Sulfite → Pyruvate + thiosulfate(2-) in the cytosol. 3-Mercaptopyruvate:Cyanide Sulfurtransferase (EC 2.8.1.2), encoded by ECGG_RS17315 or WP_000951213.1.
- 3-Sulfolactate ⇌ H+ + Pyruvate + Sulfite in the cytosol. 3-sulfolactate bisulfite-lyase, encoded by WP_001237796.1 or ECGG_RS12200.
- 3-Mercaptolactate + NAD+ ⇌ H+ + 3-mercaptopyruvate + NADH in the cytosol. 3-Mercaptolactate:NAD+ Oxidoreductase (EC 1.1.1.27), encoded by ECGG_RS02185.
- hydrogen cyanide + 3-mercaptopyruvate → H+ + Pyruvate + thiocyanate in the cytosol. 3-Mercaptopyruvate Sulfurtransferase (EC 2.8.1.2), encoded by WP_000951213.1 or ECGG_RS17315.
- O-Acetyl-L-homoserine + L-cysteine → Acetate + L-cystathionine + H+ in the cytosol. O-Acetyl-L-homoserine succinate-lyase (adding cysteine) (EC 2.5.1.48), encoded by 656380.3.5080.peg.
- 3 S-Adenosyl-L-methionine ⇌ 3 5-Methylthioadenosine + 4 H+ + Nicotianamine in the cytosol. S-adenosyl-L-methionine:S-adenosyl-L-methionine 3-amino-3-carboxypropyltransferase, encoded by ECGG_RS08630.
- Phosphoadenosine phosphosulfate + Reduced thioredoxin → 2 H+ + adenosine 3,5-bismonophosphate(4-) + Sulfite + Oxidized thioredoxin in the cytosol. RE3009C, encoded by (ECGG_RS06975 and unknown gene) or (WP_000534641.1 or WP_000213028.1 or WP_000526517.1).
- Acetyl-CoA + L-serine → O-Acetyl-L-serine + CoA in the cytosol. Serine acetyltransferase (EC 2.3.1.30), encoded by 656380.3.4732_1.peg or 656380.3.971_4.peg.
- L-serine → Ammonium + Pyruvate in the cytosol. L-Serine Ammonia-Lyase Ec:4.3.1.17, encoded by WP_000622115.1 or ((ECGG_RS11420 or ECGG_RS06800 or ECGG_RS04680) and (ECGG_RS11420 or ECGG_RS06800 or ECGG_RS04680)).